Pathway: beta-Alanine metabolism - Corynebacterium sp. ATCC 6931
KEGG pathway coa00410
Organism: Corynebacterium sp. ATCC 6931 (Prokaryotes > Bacteria > Actinomycetota > Corynebacterium)
Projected from a reference pathway through KEGG orthologs, so not all of it need apply to this organism.
Class: Metabolism > Metabolism of other amino acids

Reactions:
* Propanoyl-CoA <=> Propenoyl-CoA. Propanoyl-CoA + Oxygen <=> Propenoyl-CoA + Hydrogen peroxide (R12356, EC 1.3.3.6). Catalysed by acyl-CoA oxidase: DR71_1321.
* Propenoyl-CoA <=> 3-Hydroxypropionyl-CoA. 3-Hydroxypropionyl-CoA <=> Propenoyl-CoA + H2O (R03045, EC 4.2.1.17). Catalysed by enoyl-CoA hydratase: DR71_888; 3-hydroxyacyl-CoA dehydrogenase / enoyl-CoA hydratase / 3-hydroxybutyryl-CoA epimerase: DR71_927.
* beta-Alanine => Pantothenate. ATP + (R)-Pantoate + beta-Alanine <=> AMP + Diphosphate + Pantothenate (R02473, EC 6.3.2.1). Catalysed by pantoate--beta-alanine ligase: panC (DR71_798).
* L-Aspartate => beta-Alanine. L-Aspartate <=> beta-Alanine + CO2 (R00489, EC 4.1.1.11). Catalysed by aspartate 1-decarboxylase: panD (DR71_797).
